Nitrogen cycle - Enterobacter hormaechei subsp. xiangfangensis
KEGG pathway exf01310
Organism: Enterobacter hormaechei subsp. xiangfangensis (Prokaryotes > Bacteria > Enterobacteria > Enterobacter)
The steps and any description are KEGG's general ones. This genome's genes are matched to them by orthology.
Class: Pathway map

[Dissimilatory nitrate reduction, nitrate => ammonia (module M00530, complete in this genome)]
(1) Nitrate => Nitrite. Nitrite + Acceptor + H2O <=> Nitrate + Reduced acceptor (R00798, EC 1.7.99.-). Catalysed by nitrate reductase / nitrite oxidoreductase, alpha subunit: BFV63_11460, BFV63_12465; nitrate reductase / nitrite oxidoreductase, beta subunit: BFV63_11465, BFV63_12460; assimilatory nitrate reductase catalytic subunit: BFV63_12490; nitrate reductase gamma subunit: BFV63_11475, BFV63_12450. Alternatively: Nitrate + Hydroquinone <=> Nitrite + Quinone + H2O (R09497, EC 1.7.5.1). Catalysed by nitrate reductase / nitrite oxidoreductase, alpha subunit: BFV63_11460, BFV63_12465; nitrate reductase / nitrite oxidoreductase, beta subunit: BFV63_11465, BFV63_12460; nitrate reductase gamma subunit: BFV63_11475, BFV63_12450.
(2) Nitrite => Ammonia. Ammonia + 3 NAD+ + 2 H2O <=> Nitrite + 3 NADH + 3 H+ (R00787, EC 1.7.1.15, 1.7.1.4). Catalysed by nitrite reductase [NAD(P)H]: BFV63_12495; nitrite reductase (NADH) large subunit: BFV63_20350; nitrite reductase (NADH) small subunit: nirD (BFV63_20355).

[Modules complete in this genome]
- Assimilatory nitrate reduction, nitrate => ammonia (M00531)
- Dissimilatory nitrate reduction, nitrate => ammonia (M00530)
